SRR9205866.asm1 (Gibbons-Lab/2021_microbiome_course_data): Terpenoid backbone biosynthesis
Organism: an organism or community that the file does not name
4 reactions and 3 genes.
The model file names no subsystems; reactions are grouped by the subsystem or pathway that their identifiers have in BiGG, VMH, KEGG or MetaCyc, so a group may be only a fragment of its pathway.

reaction | equation | compartment | EC | gene rule | PMID
GGTT: Geranylgeranyltranstransferase | Geranylgeranyl diphosphate + Isopentenyl diphosphate → All trans Pentaprenyl diphosphate + Diphosphate | cytosol | 2.5.1.81 | k141_104_131 or k141_59_240 | -
PPTT: Trans pentaprenyltranstransferase | Isopentenyl diphosphate + All trans Pentaprenyl diphosphate → All trans Hexaprenyl diphosphate + Diphosphate | cytosol | 2.5.1.- | k141_104_131 | -
MECDPDH4E | 2-C-methyl-D-erythritol 2,4-cyclodiphosphate + Reduced ferredoxin + H+ ⇌ Oxidized ferredoxin + 1-hydroxy-2-methyl-2-(E)-butenyl 4-diphosphate + H2O | cytosol | - | k141_79_47 | -
MECDPDH_syn: 2C-methyl-D-erythritol 2,4 cyclodiphosphate dehydratase | 2-C-methyl-D-erythritol 2,4-cyclodiphosphate + NADPH → 1-hydroxy-2-methyl-2-(E)-butenyl 4-diphosphate + H2O + NADP+ | cytosol | - | k141_79_47 | -

Genes: k141_104_131, k141_59_240, k141_79_47